191610.3 (emmamglass/ProbioticsAndWomensHealth): genome-scale metabolic model of Corynebacterium atypicum
File 191610.3.sbml in the GitHub repository emmamglass/ProbioticsAndWomensHealth.

The model has 1030 reactions, 1125 metabolites and 738 genes. Metabolites by compartment: cytosol 1079, extracellular 46.
The model file names no subsystems; reactions are grouped by the subsystem or pathway that their identifiers have in BiGG, VMH, KEGG or MetaCyc, so a group may be only a fragment of its pathway.

Subsystems (reactions, genes):
- Reactions with no subsystem: 95, 95
- Purine metabolism: 76, 80
- Exchange and demand reactions: 47, 0
- Transport: 39, 0
- Pyrimidine metabolism: 38, 41
- Fatty acid biosynthesis: 34, 16
- Porphyrin and chlorophyll metabolism: 26, 35
- Glycine, serine and threonine metabolism: 25, 31
- Glycolysis / Gluconeogenesis: 23, 29
- Cysteine and methionine metabolism: 23, 35
- Arginine and proline metabolism: 20, 22
- Ubiquinone and other terpenoid-quinone biosynthesis: 20, 14
- Alanine, aspartate and glutamate metabolism: 19, 23
- Metabolism of xenobiotics by cytochrome P450: 19, 1
- Phenylalanine, tyrosine and tryptophan biosynthesis: 18, 23
- Nicotinate and nicotinamide metabolism: 17, 20
- Valine, leucine and isoleucine biosynthesis: 17, 11
- Pentose phosphate pathway: 15, 20
- One carbon pool by folate: 15, 14
- Phenylalanine metabolism: 14, 16
- Fatty acid elongation: 14, 3
- Terpenoid backbone biosynthesis: 13, 12
- Pantothenate and CoA biosynthesis: 13, 12
- Folate biosynthesis: 13, 13
- Starch and sucrose metabolism: 13, 18
- Citrate cycle (TCA cycle): 12, 15
- Benzoate degradation: 12, 11
- Drug metabolism - other enzymes: 11, 11
- Tyrosine metabolism: 11, 9
- Lysine biosynthesis: 11, 23
- Glycerophospholipid metabolism: 11, 11
- Fructose and mannose metabolism: 11, 12
- Riboflavin metabolism: 10, 12
- Valine, leucine and isoleucine degradation: 10, 13
- Histidine metabolism: 10, 12
- Pyruvate metabolism: 9, 15
- Vitamin B6 metabolism: 8, 5
- Peptidoglycan biosynthesis: 8, 10
- Glyoxylate and dicarboxylate metabolism: 8, 20
- Galactose metabolism: 8, 12
- Selenocompound metabolism: 8, 22
- Pentose and glucuronate interconversions: 7, 6
- Steroid biosynthesis: 7, 1
- Fatty Acid Degradation: 7, 7
- Amino sugar and nucleotide sugar metabolism: 7, 4
- Thiamine metabolism: 7, 7
- Streptomycin biosynthesis: 6, 8
- Sulfur metabolism: 6, 11
- Nitrogen metabolism: 6, 9
- Glucosinolate biosynthesis: 6, 1
- Xylene degradation: 6, 2
- Glutathione metabolism: 5, 6
- Glycerolipid metabolism: 5, 11
- Limonene and pinene degradation: 5, 2
- Fluorobenzoate degradation: 5, 1
- Methane metabolism: 4, 4
- Naphthalene degradation: 4, 1
- beta-Alanine metabolism: 4, 5
- Arachidonic acid metabolism: 4, 1
- Tryptophan metabolism: 4, 8
- Propanoate metabolism: 4, 5
- Biotin metabolism: 4, 3
- Aminobenzoate degradation: 3, 6
- D-Glutamine and D-glutamate metabolism: 3, 5
- alpha-Linolenic acid metabolism: 3, 3
- fatty acid beta-oxidation II (peroxisome): 3, 4
- Biosynthesis of unsaturated fatty acids: 3, 6
- Carotenoid biosynthesis: 3, 1
- Lipopolysaccharide biosynthesis: 3, 3
- Lipoic acid metabolism: 3, 2
- molybdenum cofactor biosynthesis: 2, 10
- Chloroalkane and chloroalkene degradation: 2, 3
- Styrene degradation: 2, 5
- Aminoacyl-tRNA biosynthesis: 2, 3
- Lysine degradation: 2, 6
- Carbon fixation in photosynthetic organisms: 2, 2
- D-Alanine metabolism: 2, 4
- Drug metabolism - cytochrome P450: 2, 2
- Inositol phosphate metabolism: 2, 1
- Cyanoamino acid metabolism: 2, 3
- Phenylpropanoid biosynthesis: 2, 4
- Taurine and hypotaurine metabolism: 2, 2
- Sphingolipid metabolism: 2, 2
- capsaicin biosynthesis: 2, 0
- archaetidylserine and archaetidylethanolamine biosynthesis: 2, 0
- Ascorbate and aldarate metabolism: 1, 2
- Dioxin degradation: 1, 1
- Polycyclic aromatic hydrocarbon degradation: 1, 1
- superpathway of seleno-compound metabolism: 1, 1
- pyruvate fermentation to acetate and lactate I: 1, 5
- superpathway of cytosolic glycolysis (plants), pyruvate dehydrogenase and TCA cycle: 1, 6
- Carbon fixation pathways in prokaryotes: 1, 3
- unsaturated, even numbered fatty acid beta-oxidation: 1, 1
- Puromycin biosynthesis: 1, 1
- Toluene degradation: 1, 1
- Ether lipid metabolism: 1, 1
- Biosynthesis of ansamycins: 1, 1
- Butirosin and neomycin biosynthesis: 1, 1
- methanol oxidation to carbon dioxide: 1, 2
- Nitrotoluene degradation: 1, 1
- N-Glycan biosynthesis: 1, 4
- Flavone and flavonol biosynthesis: 1, 1
- Phosphonate and phosphinate metabolism: 1, 1
- cyanate degradation: 1, 2
- Caprolactam degradation: 1, 1
- enterobacterial common antigen biosynthesis: 1, 1
- Chlorocyclohexane and chlorobenzene degradation: 1, 1
- glycerol degradation V: 1, 2
- Butanoate metabolism: 1, 1
- 4-hydroxyphenylacetate degradation: 1, 1
- Steroid hormone biosynthesis: 1, 1
- rubber biosynthesis: 1, 0
- Monoterpenoid biosynthesis: 1, 0
- 4-aminophenol degradation: 1, 0
- iron reduction and absorption: 1, 0
- Bisphenol degradation: 1, 0
- nitrite-dependent anaerobic methane oxidation: 1, 0
- oleoresin monoterpene volatiles biosynthesis: 1, 0
- superpathway of phospholipid biosynthesis I (bacteria): 1, 0
- L-lysine biosynthesis I: 1, 0
- 9-decynoate biosynthesis: 1, 0
- nitrate reduction I (denitrification): 1, 0
- poly(ribitol phosphate) wall teichoic acid biosynthesis I (B. subtilis): 1, 0
- hydrogen production I: 1, 0

Biomass reaction Biomass Reaction: 0.4 Protein biosynthesis + 0.15 RNA transcription + 0.05 DNA replication + 0.05 Lipid + 0.2 Cell Wall polymer + 0.2 Cofactor Pool + 20 H2O + 20 ATP => Biomass + 20 ADP + 20 Phosphate